Cardiolipin Biosynthesis CL(18:4(6Z,9Z,12Z,15Z)/20:5(5Z,8Z,11Z,14Z,17Z)/18:4(6Z,9Z,12Z,15Z)/20:5(5Z,8Z,11Z,14Z,17Z)) (SMP0220338)

Organism: Homo sapiens
Category: Metabolite Pathway / Metabolic

Summary:
Cardiolipin (CL) is an important component of the inner mitochondrial membrane where it constitutes about 20% of the total lipid composition. It is essential for the optimal function of numerous enzymes that are involved in mitochondrial energy metabolism (Wikipedia). Cardiolipin biosynthesis occurs mainly in the mitochondria, but there also exists an alternative synthesis route for CDP-diacylglycerol that takes place in the endoplasmic reticulum. This second route may supplement this pathway. All membrane-localized enzymes are coloured dark green in the image. First, dihydroxyacetone phosphate (or glycerone phosphate) from glycolysis is used by the cytosolic enzyme glycerol-3-phosphate dehydrogenase [NAD(+)] to synthesize sn-glycerol 3-phosphate. Second, the mitochondrial outer membrane enzyme glycerol-3-phosphate acyltransferase esterifies an acyl-group to the sn-1 position of sn-glycerol 3-phosphate to form 1-acyl-sn-glycerol 3-phosphate (lysophosphatidic acid or LPA). Third, the enzyme 1-acyl-sn-glycerol-3-phosphate acyltransferase converts LPA into phosphatidic acid (PA or 1,2-diacyl-sn-glycerol 3-phosphate) by esterifying an acyl-group to the sn-2 position of the glycerol backbone. PA is then transferred to the inner mitochondrial membrane to continue cardiolipin synthesis. Fourth, magnesium-dependent phosphatidate cytidylyltransferase catalyzes the conversion of PA into CDP-diacylglycerol. Fifth, CDP-diacylglycerol--glycerol-3-phosphate 3-phosphatidyltransferase synthesizes phosphatidylglycerophosphate (PGP). Sixth, phosphatidylglycerophosphatase and protein-tyrosine phosphatase dephosphorylates PGP to form phosphatidylglycerol (PG). Last, cardiolipin synthase catalyzes the synthesis of cardiolipin by transferring a phosphatidyl group from a second CDP-diacylglycerol to PG. It requires a divalent metal cation cofactor.

Reactions among these elements:
1. Dihydroxyacetone phosphate + NADH => Glycerol 3-phosphate + NAD; enzyme: Glycerol-3-phosphate dehydrogenase [NAD(+)], cytoplasmic (GPD1)
2. Stearidonoyl-CoA + Glycerol 3-phosphate => Coenzyme A + LysoPA(18:4(6Z,9Z,12Z,15Z)/0:0); enzyme: Glycerol-3-phosphate acyltransferase (GPAM)
3. LysoPA(18:4(6Z,9Z,12Z,15Z)/0:0) + Eicosapentaenoyl-CoA => Coenzyme A + PA(18:4(6Z,9Z,12Z,15Z)/20:5(5Z,8Z,11Z,14Z,17Z)); enzyme: 1-Acyl-sn-glycerol-3-phosphate acyltransferase epsilon

Proteins:
Glycerol-3-phosphate dehydrogenase [NAD(+)], cytoplasmic (GPD1, P21695); 1-Acyl-sn-glycerol-3-phosphate acyltransferase epsilon (AGPAT5, Q9NUQ2); Phosphatidate cytidylyltransferase 2 (CDS2, O95674); CDP-diacylglycerol--glycerol-3-phosphate 3-phosphatidyltransferase, mitochondrial (PGS1, Q32NB8); Phosphatidylglycerophosphatase and protein-tyrosine phosphatase 1 (PTPMT1, Q8WUK0); Cardiolipin synthase (CRLS1, Q9UJA2); Glycerol-3-phosphate acyltransferase

Genes in the diagram:
GPAM

Metabolites:
Coenzyme A; Cytidine monophosphate; Cytidine triphosphate; Dihydroxyacetone phosphate; Eicosapentaenoyl-CoA; Glycerol 3-phosphate; Hydrogen Ion; LysoPA(18:4(6Z,9Z,12Z,15Z)/0:0); NAD; NADH; PA(18:4(6Z,9Z,12Z,15Z)/20:5(5Z,8Z,11Z,14Z,17Z)); PG(16:0/16:0); Phosphate; Pyrophosphate; Stearidonoyl-CoA; Water

References:
PMID 16678169, PMID 21173190, PMID 22409430, PMID 16460752, PMID 24549054, PMID 7772607, PMID 14702039, PMID 17974005